# Phospholipid Biosynthesis CL(18:1(9Z)/16:1(9Z)/16:1(9Z)/17:0cycw7) (SMP0001625, PW001610)

Organism: Escherichia coli
Category: Metabolite Pathway / Metabolic

## Description
Phospholipids are membrane components in E. coli. The major phospholipids of E. coli are phosphatidylethanolamine, phosphatidylglycerol, and cardiolipin. All phospholipids contain sn-glycerol-3-phosphate esterified with fatty acids at the sn-1 and sn-2 positions. The reaction starts from a glycerone phosphate (dihydroxyacetone phosphate) produced in glycolysis. The glycerone phosphate is transformed into an sn-glycerol 3-phosphate (glycerol 3 phosphate) by NADPH-driven glycerol-3-phosphate dehydrogenase. sn-Glycerol 3-phosphate is transformed to a 1-acyl-sn-glycerol 3-phosphate (lysophosphatidic acid). This can be achieved by an sn-glycerol-3-phosphate acyltransferase that interacts either with a long-chain acyl-CoA or with an acyl-[acp]. The 1-acyl-sn-glycerol 3-phosphate is transformed into a 1,2-diacyl-sn-glycerol 3-phosphate (phosphatidic acid) through a 1-acylglycerol-3-phosphate O-acyltransferase. This compound is then converted into a CPD-diacylglycerol through a CTP phosphatidate cytididyltransferase. CPD-diacylglycerol can be transformed either into an L-1-phosphatidylserine or an L-1-phosphatidylglycerol-phosphate through a phosphatidylserine synthase or a phosphatidylglycerophosphate synthase, respectively. The L-1-phosphatidylserine transforms into L-1-phosphatidylethanolamine through a phosphatidylserine decarboxylase. On the other hand, L-1-phosphatidylglycerol-phosphate gets transformed into an L-1-phosphatidyl-glycerol through a phosphatidylglycerophosphatase. These 2 products combine to produce a cardiolipin and an ethanolamine. The L-1 phosphatidyl-glycerol can also interact with cardiolipin synthase resulting in a glycerol and a cardiolipin.

## Reactions
1. 2 PGP(18:1(9Z)/16:1(9Z)) + Water => 2 PG(18:1(9Z)/16:1(9Z)) + Phosphate; catalyst: phosphatidylglycerophosphatase (pgpB, pgpA); EC 3.1.3.27
2. Dihydroxyacetone phosphate + Hydrogen Ion + NADPH => NADP + Glycerol 3-phosphate; catalyst: glycerol-3-phosphate dehydrogenase (aerobic) (gpsA); EC 1.1.1.94
3. Acyl carrier protein (acpP) + Glycerol 3-phosphate => Acyl carrier protein (acpP) + LPA(18:1(9Z)/0:0); catalyst: Glycerol-3-phosphate acyltransferase (plsB)
4. LPA(18:1(9Z)/0:0) + Stearoyl-CoA => Coenzyme A + DG(19:1(9Z)/18:1(9Z)/0:0); catalyst: 1-acyl-sn-glycerol-3-phosphate acyltransferase (plsC)
5. Cytidine triphosphate + Hydrogen Ion + DG(19:1(9Z)/18:1(9Z)/0:0) => CDP-DG(19:1(9Z)/18:1(9Z)) + Pyrophosphate; catalyst: Phosphatidate cytidylyltransferase (cdsA)
6. CDP-DG(19:1(9Z)/18:1(9Z)) + Glycerol 3-phosphate => Cytidine monophosphate + Hydrogen Ion + PGP(18:1(9Z)/18:1(9Z)); catalyst: CDP-diacylglycerol--glycerol-3-phosphate 3-phosphatidyltransferase (pgsA)
7. CDP-DG(19:1(9Z)/18:1(9Z)) + L-Serine => Cytidine monophosphate + Hydrogen Ion + PS(19:iso/18:1(9Z)); catalyst: CDP-diacylglycerol--serine O-phosphatidyltransferase (pssA)
8. Acyl carrier protein (acpP) + LPA(18:1(9Z)/0:0) => Acyl carrier protein (acpP) + DG(19:1(9Z)/18:1(9Z)/0:0); catalyst: 1-acyl-sn-glycerol-3-phosphate acyltransferase (plsC)
9. Octadecenoyl-CoA (N-C18:1CoA) + Glycerol 3-phosphate => Coenzyme A + LPA(18:1(9Z)/0:0); catalyst: Glycerol-3-phosphate acyltransferase (plsB)
10. Hydrogen Ion + PS(16:1(9Z)/17:0) => PE(16:1(9Z)/17:0) + Carbon dioxide; catalyst: Phosphatidylserine decarboxylase proenzyme (psd)
11. PE(16:1(9Z)/17:0) + PG(18:1(9Z)/16:1(9Z)) => Ethanolamine + CL(18:1(9Z)/16:1(9Z)/16:1(9Z)/17:0cycw7c); catalyst: cardiolipin synthase c (clsC)

## Linked pathways
glycolysis and pyruvate dehydrogenase (SMP00807)

## Proteins
1-acyl-sn-glycerol-3-phosphate acyltransferase (plsC, P26647); Glycerol-3-phosphate dehydrogenase [NAD(P)+] (gpsA, P0A6S7); Phosphatidylglycerophosphatase A (pgpA, P18200); CDP-diacylglycerol--serine O-phosphatidyltransferase (pssA, P23830); Acyl carrier protein (acpP, P0A6A8); Glycerol-3-phosphate acyltransferase (plsB, P0A7A7); CDP-diacylglycerol--glycerol-3-phosphate 3-phosphatidyltransferase (pgsA, P0ABF8); cardiolipin synthase c (clsC, P75919); Phosphatidate cytidylyltransferase (cdsA, P0ABG1); Phosphatidylserine decarboxylase proenzyme (psd, P0A8K1); Phosphatidylglycerophosphatase B (pgpB, P0A924)

## Metabolites
CDP-DG(19:1(9Z)/18:1(9Z)); CL(18:1(9Z)/16:1(9Z)/16:1(9Z)/17:0cycw7c); Carbon dioxide; Coenzyme A; Cytidine monophosphate; Cytidine triphosphate; DG(19:1(9Z)/18:1(9Z)/0:0); Dihydroxyacetone phosphate; Ethanolamine; Glycerol 3-phosphate; Hydrogen Ion; L-Serine; LPA(18:1(9Z)/0:0); NADP; NADPH; Octadecenoyl-CoA (N-C18:1CoA); PE(16:1(9Z)/17:0); PG(18:1(9Z)/16:1(9Z)); PGP(18:1(9Z)/16:1(9Z)); PGP(18:1(9Z)/18:1(9Z)); PS(16:1(9Z)/17:0); PS(19:iso/18:1(9Z)); Phosphate; Pyrophosphate; Stearoyl-CoA; Water

## References
PMID 26443744, PMID 8041620, PMID 9278503, PMID 16738553, PMID 10074094, PMID 6251087, PMID 6997313, PMID 1557036, PMID 2995358, PMID 2002065, PMID 9205837, PMID 3042771, PMID 7610040, PMID 3003065, PMID 8195097, PMID 9097040, PMID 2846511, PMID 8940025